A KEGG organism pathway
Organism: Treponema sp. OMZ 838 (Prokaryotes > Bacteria > Spirochaetota > Treponema) (part 3 of 3)
Genes are placed on KEGG's reference pathway by orthology. The organism may not use every step.

## Further reactions
- UMP <=> Uridine. UTP + Uridine <=> UDP + UMP (R00967). Catalysed by uridine kinase: JO41_00495.
- UMP <=> Uridine. GTP + Uridine <=> GDP + UMP (R00968, EC 2.7.1.48). Catalysed by uridine kinase: JO41_00495.
- UMP <=> Uridine. ITP + Uridine <=> IDP + UMP (R00970). Catalysed by uridine kinase: JO41_00495.
- UMP <=> Uridine. dGTP + Uridine <=> dGDP + UMP (R01880). Catalysed by uridine kinase: JO41_00495.
- UMP <=> Uridine. dTTP + Uridine <=> dTDP + UMP (R02097). Catalysed by uridine kinase: JO41_00495.
- UMP <=> Uridine. dCTP + Uridine <=> dCDP + UMP (R02327). Catalysed by uridine kinase: JO41_00495.
- UMP <=> Uridine. dUTP + Uridine <=> dUDP + UMP (R02332). Catalysed by uridine kinase: JO41_00495.
- Thiamin diphosphate <=> Thiamin monophosphate. Thiamin diphosphate + H2O <=> Thiamin monophosphate + Orthophosphate (R00615, EC 3.6.1.-). Catalysed by ribosome biogenesis GTPase / thiamine phosphate phosphatase: JO41_04920.
- Thiamin diphosphate <=> Thiamin triphosphate. Thiamin diphosphate + ADP <=> Thiamin triphosphate + AMP (R11319, EC 2.7.4.3). Catalysed by adenylate kinase: JO41_10730.
- Inositol 1-phosphate <=> myo-Inositol. Inositol 1-phosphate + H2O <=> myo-Inositol + Orthophosphate (R01185, EC 3.1.3.25). Catalysed by myo-inositol-1(or 4)-monophosphatase: JO41_07870.
- meso-2,6-Diaminoheptanedioate <=> UDP-N-acetylmuramoyl-L-alanyl-gamma-D-glutamyl-meso-2,6-diaminopimelate. ATP + UDP-N-acetylmuramoyl-L-alanyl-D-glutamate + meso-2,6-Diaminoheptanedioate <=> ADP + Orthophosphate + UDP-N-acetylmuramoyl-L-alanyl-gamma-D-glutamyl-meso-2,6-diaminopimelate (R02788, EC 6.3.2.13). Catalysed by UDP-N-acetylmuramoyl-L-alanyl-D-glutamate--2,6-diaminopimelate ligase: JO41_08435.
- UDP-N-acetylmuramoyl-L-alanyl-gamma-D-glutamyl-meso-2,6-diaminopimelate <=> UDP-N-acetylmuramoyl-L-alanyl-D-glutamyl-6-carboxy-L-lysyl-D-alanyl-D-alanine. ATP + UDP-N-acetylmuramoyl-L-alanyl-gamma-D-glutamyl-meso-2,6-diaminopimelate + D-Alanyl-D-alanine <=> ADP + Orthophosphate + UDP-N-acetylmuramoyl-L-alanyl-D-glutamyl-6-carboxy-L-lysyl-D-alanyl-D-alanine (R04617, EC 6.3.2.10). Catalysed by UDP-N-acetylmuramoyl-tripeptide--D-alanyl-D-alanine ligase: JO41_01165.
- UDP-N-acetylmuramoyl-L-alanyl-D-glutamyl-6-carboxy-L-lysyl-D-alanyl-D-alanine <=> Undecaprenyl-diphospho-N-acetylmuramoyl-L-alanyl-D-glutamyl-meso-2,6-diaminopimeloyl-D-alanyl-D-alanine. UDP-N-acetylmuramoyl-L-alanyl-D-glutamyl-6-carboxy-L-lysyl-D-alanyl-D-alanine + di-trans,poly-cis-Undecaprenyl phosphate <=> UMP + Undecaprenyl-diphospho-N-acetylmuramoyl-L-alanyl-D-glutamyl-meso-2,6-diaminopimeloyl-D-alanyl-D-alanine (R05630, EC 2.7.8.13). Catalysed by phospho-N-acetylmuramoyl-pentapeptide-transferase: JO41_10480.
- Undecaprenyl-diphospho-N-acetylmuramoyl-L-alanyl-D-glutamyl-meso-2,6-diaminopimeloyl-D-alanyl-D-alanine <=> Undecaprenyl-diphospho-N-acetylmuramoyl-(N-acetylglucosamine)-L-alanyl-D-glutamyl-meso-2,6-diaminopimeloyl-D-alanyl-D-alanine. Undecaprenyl-diphospho-N-acetylmuramoyl-L-alanyl-D-glutamyl-meso-2,6-diaminopimeloyl-D-alanyl-D-alanine + UDP-N-acetyl-alpha-D-glucosamine <=> Undecaprenyl-diphospho-N-acetylmuramoyl-(N-acetylglucosamine)-L-alanyl-D-glutamyl-meso-2,6-diaminopimeloyl-D-alanyl-D-alanine + UDP (R05032, EC 2.4.1.227). Catalysed by UDP-N-acetylglucosamine--N-acetylmuramyl-(pentapeptide) pyrophosphoryl-undecaprenol N-acetylglucosamine transferase: JO41_11745.
- D-Glucuronolactone <=> D-Glucarate. D-Glucuronolactone + NAD+ + 2 H2O <=> D-Glucarate + NADH + H+ (R02957, EC 1.2.1.3). Catalysed by aldehyde dehydrogenase (NAD+): JO41_08820.
- Indole-3-acetaldehyde <=> Indole-3-acetate. Indole-3-acetaldehyde + NAD+ + H2O <=> Indole-3-acetate + NADH + H+ (R02678, EC 1.2.1.3). Catalysed by aldehyde dehydrogenase (NAD+): JO41_08820.
- Nicotinate D-ribonucleotide <=> Nicotinate. Nicotinate D-ribonucleotide + Diphosphate + ADP + Orthophosphate <=> Nicotinate + 5-Phospho-alpha-D-ribose 1-diphosphate + ATP + H2O + H+ (R01724, EC 6.3.4.21). Catalysed by nicotinate phosphoribosyltransferase: JO41_07150.
- Nicotinate D-ribonucleotide <=> Deamino-NAD+. Deamino-NAD+ + H2O <=> AMP + Nicotinate D-ribonucleotide (R03004, EC 3.6.1.22). Catalysed by NAD+ diphosphatase: JO41_03200.
- Nicotinate D-ribonucleotide <=> Nicotinate D-ribonucleoside. Nicotinate D-ribonucleotide + H2O <=> Nicotinate D-ribonucleoside + Orthophosphate (R03346, EC 3.1.3.5). Catalysed by 5'-nucleotidase / UDP-sugar diphosphatase: JO41_09790.
- Nicotinate D-ribonucleoside <=> Nicotinate. Nicotinate D-ribonucleoside + Orthophosphate <=> Nicotinate + alpha-D-Ribose 1-phosphate + H+ (R02295, EC 2.4.2.1). Catalysed by purine-nucleoside phosphorylase: JO41_03710; purine-nucleoside phosphorylase: JO41_09190.
- NAD+ <=> NADP+. ATP + NAD+ <=> ADP + NADP+ (R00104, EC 2.7.1.23). Catalysed by NAD+ kinase: JO41_11145.
- NAD+ <=> Nicotinamide. NAD+ + Histone N6-acetyl-L-lysine + H2O <=> Nicotinamide + Histone-L-lysine + O-Acetyl-ADP-ribose + H+ (R10633, EC 2.3.1.286). Catalysed by NAD-dependent protein deacetylase/lipoamidase: JO41_01510.
- NAD+ <=> Nicotinamide. NAD+ + Protein N6-acetyl-L-lysine + H2O <=> Nicotinamide + Protein lysine + O-Acetyl-ADP-ribose + H+ (R10634, EC 2.3.1.286). Catalysed by NAD-dependent protein deacetylase/lipoamidase: JO41_01510.
- dGDP <=> dGTP. dGTP + Pyruvate <=> dGDP + Phosphoenolpyruvate (R01858, EC 2.7.1.40). Catalysed by pyruvate kinase: JO41_03185.
- dCDP <=> dCMP. ATP + dCMP <=> ADP + dCDP (R01665, EC 2.7.4.25). Catalysed by CMP/dCMP kinase: JO41_08030.
- L-Alanine <=> L-Aspartate. L-Aspartate <=> L-Alanine + CO2 (R00397, EC 4.1.1.12). Catalysed by aspartate 4-decarboxylase: JO41_09340.
- L-Alanine <=> D-Alanine (R00401, EC 5.1.1.1). Catalysed by alanine racemase: JO41_09655.
- L-Citrulline <=> L-Arginine. L-Arginine + H2O <=> L-Citrulline + Ammonia (R00552, EC 3.5.3.6). Catalysed by arginine deiminase: JO41_08490.
- Indole <=> L-Tryptophan. L-Tryptophan + H2O <=> Indole + Pyruvate + Ammonia (R00673, EC 4.1.99.1). Catalysed by tryptophanase: JO41_04090.
- Pyridoxamine phosphate <=> Pyridoxamine. ATP + Pyridoxamine <=> ADP + Pyridoxamine phosphate (R02493, EC 2.7.1.35). Catalysed by pyridoxine kinase: JO41_06260.
- Thymine <=> Thymidine. Thymidine + Orthophosphate <=> Thymine + 2-Deoxy-D-ribose 1-phosphate (R01570, EC 2.4.2.2). Catalysed by pyrimidine-nucleoside phosphorylase: JO41_06265.
- Thymidine <=> dTMP. ATP + Thymidine <=> ADP + dTMP (R01567, EC 2.7.1.21). Catalysed by thymidine kinase: JO41_08740.
- dTTP <=> dTMP. dTTP + H2O <=> dTMP + Diphosphate (R11323, EC 3.6.1.-). Catalysed by nucleoside triphosphate pyrophosphatase: JO41_11190.
- Thymidine <=> dTMP. dTMP + H2O <=> Thymidine + Orthophosphate (R01569, EC 3.1.3.5). Catalysed by 5'-nucleotidase / UDP-sugar diphosphatase: JO41_09790.
- Biotin <=> Biotinyl-5'-AMP. ATP + Biotin <=> Diphosphate + Biotinyl-5'-AMP (R01074, EC 6.3.4.15). Catalysed by BirA family transcriptional regulator, biotin operon repressor / biotin---[acetyl-CoA-carboxylase] ligase: JO41_12145.
- Biotinyl-5'-AMP <=> Holo-[carboxylase]. Biotinyl-5'-AMP + Apo-[carboxylase] <=> AMP + Holo-[carboxylase] (R05145, EC 6.3.4.15). Catalysed by BirA family transcriptional regulator, biotin operon repressor / biotin---[acetyl-CoA-carboxylase] ligase: JO41_12145.
- Starch <=> Dextrin. Starch <=> Dextrin + Maltose (R02112, EC 3.2.1.133). Catalysed by cyclomaltodextrinase / maltogenic alpha-amylase / neopullulanase: JO41_03805, JO41_09260.
- Cyclomaltodextrin <=> Maltodextrin. Cyclomaltodextrin + H2O <=> Maltodextrin (R03122, EC 3.2.1.54). Catalysed by cyclomaltodextrinase / maltogenic alpha-amylase / neopullulanase: JO41_03805, JO41_09260.
- Maltodextrin <=> Maltose. Maltodextrin + H2O <=> Maltose (R11262, EC 3.2.1.133). Catalysed by cyclomaltodextrinase / maltogenic alpha-amylase / neopullulanase: JO41_03805, JO41_09260.
- Maltose <=> D-Glucose. Amylose + n D-Glucose <=> n Maltose (R05196, EC 2.4.1.25). Catalysed by 4-alpha-glucanotransferase: JO41_04730, JO41_05890.
- Trimethylamine <=> Betaine. Acetyl phosphate + Trimethylamine + Thioredoxin disulfide + H2O <=> Betaine + Orthophosphate + Thioredoxin (R07228, EC 1.21.4.4). Catalysed by glycine/sarcosine/betaine reductase complex component A: JO41_00635, JO41_00640; glycine/sarcosine/betaine reductase complex component C subunit alpha: JO41_03210; glycine/sarcosine/betaine reductase complex component C subunit beta: JO41_03205.
- Propanoate <=> Propanoyl phosphate. ATP + Propanoate <=> ADP + Propanoyl phosphate (R01353, EC 2.7.2.1). Catalysed by acetate kinase: JO41_02620.
- D-Tagatose 6-phosphate <=> D-Tagatose 1,6-bisphosphate. D-Tagatose 6-phosphate + ATP <=> D-Tagatose 1,6-bisphosphate + ADP (R03236, EC 2.7.1.11). Catalysed by 6-phosphofructokinase 1: JO41_05700; ATP-dependent phosphofructokinase / diphosphate-dependent phosphofructokinase: JO41_02670.
- D-Tagatose 6-phosphate <=> D-Tagatose 1,6-bisphosphate. CTP + D-Tagatose 6-phosphate <=> CDP + D-Tagatose 1,6-bisphosphate (R03237, EC 2.7.1.11). Catalysed by 6-phosphofructokinase 1: JO41_05700.
- D-Tagatose 6-phosphate <=> D-Tagatose 1,6-bisphosphate. UTP + D-Tagatose 6-phosphate <=> UDP + D-Tagatose 1,6-bisphosphate (R03238, EC 2.7.1.11). Catalysed by 6-phosphofructokinase 1: JO41_05700.
- D-Tagatose 6-phosphate <=> D-Tagatose 1,6-bisphosphate. ITP + D-Tagatose 6-phosphate <=> IDP + D-Tagatose 1,6-bisphosphate (R03239, EC 2.7.1.11). Catalysed by 6-phosphofructokinase 1: JO41_05700.
- myo-Inositol 4-phosphate <=> myo-Inositol. myo-Inositol 4-phosphate + H2O <=> myo-Inositol + Orthophosphate (R01186, EC 3.1.3.25). Catalysed by myo-inositol-1(or 4)-monophosphatase: JO41_07870.
- 4-Aminobutyraldehyde <=> 4-Aminobutanoate. 4-Aminobutyraldehyde + NADP+ + H2O <=> 4-Aminobutanoate + NADPH + H+ (R01986, EC 1.2.1.3). Catalysed by aldehyde dehydrogenase (NAD+): JO41_08820.
- 4-Aminobutyraldehyde <=> 4-Aminobutanoate. 4-Aminobutyraldehyde + NAD+ + H2O <=> 4-Aminobutanoate + NADH + H+ (R02549, EC 1.2.1.3). Catalysed by aldehyde dehydrogenase (NAD+): JO41_08820.
- Putrescine <=> N-Acetylputrescine. Acetyl-CoA + Putrescine <=> CoA + N-Acetylputrescine (R01154, EC 2.3.1.57). Catalysed by diamine N-acetyltransferase: JO41_12430.
- 3'-Phosphoadenylyl sulfate <=> Adenylyl sulfate. 3'-Phosphoadenylyl sulfate + H2O <=> Adenylyl sulfate + Orthophosphate (R00508, EC 3.1.3.7). Catalysed by bifunctional oligoribonuclease and PAP phosphatase NrnA: JO41_01865.
- Lactose <=> alpha-D-Glucose + D-Galactose. Lactose + H2O <=> alpha-D-Glucose + D-Galactose (R01678, EC 3.2.1.23). Catalysed by beta-galactosidase: JO41_00780.
- sn-Glycerol 3-phosphate <=> Glycerone phosphate. sn-Glycerol 3-phosphate + NAD+ <=> Glycerone phosphate + NADH + H+ (R00842, EC 1.1.1.94). Catalysed by glycerol-3-phosphate dehydrogenase (NAD(P)+): JO41_11070.
- sn-Glycerol 3-phosphate <=> Glycerone phosphate. sn-Glycerol 3-phosphate + NADP+ <=> Glycerone phosphate + NADPH + H+ (R00844, EC 1.1.1.94). Catalysed by glycerol-3-phosphate dehydrogenase (NAD(P)+): JO41_11070.
- sn-Glycerol 3-phosphate <=> Glycerol. ATP + Glycerol <=> ADP + sn-Glycerol 3-phosphate (R00847, EC 2.7.1.30). Catalysed by glycerol kinase: glpK (JO41_08615).
- sn-Glycerol 3-phosphate <=> Glycerone phosphate. sn-Glycerol 3-phosphate + FAD <=> Glycerone phosphate + FADH2 (R00848, EC 1.1.5.3). Catalysed by glycerol-3-phosphate dehydrogenase: JO41_01035, JO41_08610.
- Acylglycerone phosphate <=> O-Alkylglycerone phosphate. Acylglycerone phosphate + Long-chain alcohol <=> O-Alkylglycerone phosphate + Long-chain acid anion (R04311, EC 2.5.1.26). Catalysed by alkyldihydroxyacetonephosphate synthase: JO41_01055.
- 1,2-Diacyl-sn-glycerol <=> 1,2-Diacyl-3-alpha-D-glucosyl-sn-glycerol. UDP-glucose + 1,2-Diacyl-sn-glycerol <=> UDP + 1,2-Diacyl-3-alpha-D-glucosyl-sn-glycerol (R10850, EC 2.4.1.337). Catalysed by 1,2-diacylglycerol 3-alpha-glucosyltransferase: JO41_05225.
- N-Acetyl-D-glucosamine 6-phosphate <=> D-Glucosamine 6-phosphate. N-Acetyl-D-glucosamine 6-phosphate + H2O <=> D-Glucosamine 6-phosphate + Acetate (R02059, EC 3.5.1.25). Catalysed by N-acetylglucosamine-6-phosphate deacetylase: JO41_01535.
- N-Acetyl-D-glucosamine 6-phosphate <=> N-Acetylmuramic acid 6-phosphate. (R)-Lactate + N-Acetyl-D-glucosamine 6-phosphate <=> N-Acetylmuramic acid 6-phosphate + H2O (R08555, EC 4.2.1.126). Catalysed by N-acetylmuramic acid 6-phosphate etherase: murQ (JO41_00370).
- Globotriaosylceramide <=> Globoside. H2O + Globoside <=> N-Acetyl-D-galactosamine + Globotriaosylceramide (R05963, EC 3.2.1.52). Catalysed by hexosaminidase: JO41_08460.
- GM3 <=> GM2. GM2 + H2O <=> GM3 + N-Acetyl-D-galactosamine (R06004, EC 3.2.1.52). Catalysed by hexosaminidase: JO41_08460.
- CDP-diacylglycerol <=> Phosphatidylglycerophosphate. CDP-diacylglycerol + sn-Glycerol 3-phosphate <=> CMP + Phosphatidylglycerophosphate (R01801, EC 2.7.8.5). Catalysed by CDP-diacylglycerol---glycerol-3-phosphate 3-phosphatidyltransferase: JO41_05455, JO41_10815.
- Cardiolipin <=> Phosphatidylglycerol. 2 Phosphatidylglycerol <=> Cardiolipin + Glycerol (R07390, EC 2.7.8.-). Catalysed by cardiolipin synthase A/B: JO41_00890.
- D-Glucose 6-phosphate <=> D-Glucose. ATP + D-Glucose <=> ADP + D-Glucose 6-phosphate (R00299, EC 2.7.1.1). Catalysed by hexokinase: JO41_01705.
- D-Glucose 6-phosphate <=> D-Fructose 6-phosphate (R00771, EC 5.3.1.9). Catalysed by glucose-6-phosphate isomerase: pgi.
- Lactosylceramide <=> Glucosylceramide. Lactosylceramide + H2O <=> Glucosylceramide + D-Galactose (R03355, EC 3.2.1.23). Catalysed by beta-galactosidase: JO41_00780.
- Lactosylceramide sulfate <=> Gangliotriaosylceramide-II3 sulfate. Gangliotriaosylceramide-II3 sulfate + H2O <=> Lactosylceramide sulfate + N-Acetyl-D-galactosamine (R12963, EC 3.2.1.52). Catalysed by hexosaminidase: JO41_08460.
- Glutathione <=> Cys-Gly. Glutathione + H2O <=> Cys-Gly + L-Glutamate (R00494, EC 3.4.19.13). Catalysed by gamma-glutamyltranspeptidase / glutathione hydrolase: JO41_01015.
- Cys-Gly <=> Glycine + L-Cysteine. Cys-Gly + H2O <=> L-Cysteine + Glycine (R00899, EC 3.4.13.-). Catalysed by dipeptidase D: JO41_03900.
- Glutathione <=> (5-L-Glutamyl)-L-amino acid. Glutathione + L-Amino acid <=> Cys-Gly + (5-L-Glutamyl)-L-amino acid (R01262, EC 2.3.2.2). Catalysed by gamma-glutamyltranspeptidase / glutathione hydrolase: JO41_01015.
- R-S-Glutathione <=> R-S-Cysteinylglycine. R-S-Glutathione + H2O <=> R-S-Cysteinylglycine + L-Glutamate (R03916, EC 2.3.2.2). Catalysed by gamma-glutamyltranspeptidase / glutathione hydrolase: JO41_01015.
- R-S-Cysteinylglycine <=> S-Substituted L-cysteine. R-S-Cysteinylglycine + H2O <=> S-Substituted L-cysteine + Glycine (R04951, EC 3.4.13.-). Catalysed by dipeptidase D: JO41_03900.
- L-Fuculose 1-phosphate <=> Glycerone phosphate. L-Fuculose 1-phosphate <=> Glycerone phosphate + (S)-Lactaldehyde (R02262, EC 4.1.2.17). Catalysed by L-fuculose-phosphate aldolase: JO41_01770.
- 4-Hydroxy-2-oxoglutarate <=> Glyoxylate. 4-Hydroxy-2-oxoglutarate <=> Pyruvate + Glyoxylate (R00470, EC 4.1.3.42). Catalysed by 2-dehydro-3-deoxyphosphogluconate aldolase / (4S)-4-hydroxy-2-oxoglutarate aldolase: JO41_02855.
- L-Asparagine <=> L-Aspartate. ATP + L-Aspartate + Ammonia <=> AMP + Diphosphate + L-Asparagine (R00483, EC 6.3.1.1). Catalysed by aspartate--ammonia ligase: JO41_01710.
- ITP <=> IMP. ITP + H2O <=> IMP + Diphosphate (R00720, EC 3.6.1.66). Catalysed by XTP/dITP diphosphohydrolase: JO41_11040.
- ITP <=> IDP. ATP + IDP <=> ADP + ITP (R00722, EC 2.7.4.6). Catalysed by nucleoside-diphosphate kinase: JO41_03400.
- D-Ribose <=> D-Ribose 5-phosphate. ATP + D-Ribose <=> ADP + D-Ribose 5-phosphate (R01051, EC 2.7.1.15). Catalysed by ribokinase: JO41_03240, JO41_03245.
- ADP-ribose <=> D-Ribose 5-phosphate. ADP-ribose + H2O <=> AMP + D-Ribose 5-phosphate (R01054, EC 3.6.1.13, 3.6.1.-). Catalysed by ADP-ribose diphosphatase: JO41_09940.
- Deoxycytidine <=> dCMP. dCMP + H2O <=> Deoxycytidine + Orthophosphate (R01664, EC 3.1.3.5). Catalysed by 5'-nucleotidase / UDP-sugar diphosphatase: JO41_09790.
- (R)-S-Lactoylglutathione <=> (R)-Lactate. (R)-S-Lactoylglutathione + H2O <=> Glutathione + (R)-Lactate (R01736, EC 3.1.2.6). Catalysed by hydroxyacylglutathione hydrolase: JO41_01480, JO41_05525, JO41_11990.
- D-Glucosamine <=> D-Glucosamine 6-phosphate. ATP + D-Glucosamine <=> ADP + D-Glucosamine 6-phosphate (R01961, EC 2.7.1.1). Catalysed by hexokinase: JO41_01705.
- Imidazole-4-acetaldehyde <=> Imidazole-4-acetate. Imidazole-4-acetaldehyde + NAD+ + H2O <=> Imidazole-4-acetate + NADH + H+ (R04065, EC 1.2.1.3). Catalysed by aldehyde dehydrogenase (NAD+): JO41_08820.
- Nicotinamide-beta-riboside <=> Nicotinamide. Nicotinamide-beta-riboside + Orthophosphate <=> Nicotinamide + alpha-D-Ribose 1-phosphate (R02294, EC 2.4.2.1). Catalysed by purine-nucleoside phosphorylase: JO41_03710; purine-nucleoside phosphorylase: JO41_09190.
- Nicotinamide-beta-riboside <=> Nicotinamide D-ribonucleotide. Nicotinamide D-ribonucleotide + H2O <=> Nicotinamide-beta-riboside + Orthophosphate (R02323, EC 3.1.3.5). Catalysed by 5'-nucleotidase / UDP-sugar diphosphatase: JO41_09790.
- Nicotinamide D-ribonucleotide <=> NAD+. NAD+ + H2O <=> AMP + Nicotinamide D-ribonucleotide (R00103, EC 3.6.1.22). Catalysed by NAD+ diphosphatase: JO41_03200.
- Nicotinamide D-ribonucleotide <=> NAD+. ATP + Nicotinamide D-ribonucleotide <=> Diphosphate + NAD+ (R00137, EC 2.7.7.18). Catalysed by nicotinate-nucleotide adenylyltransferase: JO41_09005.
- Deoxycytidine <=> Deoxyuridine. Deoxycytidine + H2O <=> Deoxyuridine + Ammonia (R02485, EC 3.5.4.5). Catalysed by cytidine deaminase: JO41_02835.
- Deoxyuridine <=> dUMP. ATP + Deoxyuridine <=> ADP + dUMP (R02099, EC 2.7.1.21). Catalysed by thymidine kinase: JO41_08740.
- Deoxyuridine <=> dUMP. dUMP + H2O <=> Deoxyuridine + Orthophosphate (R02102, EC 3.1.3.5). Catalysed by 5'-nucleotidase / UDP-sugar diphosphatase: JO41_09790.
- Deoxyuridine <=> Uracil. Deoxyuridine + Orthophosphate <=> Uracil + 2-Deoxy-D-ribose 1-phosphate (R02484, EC 2.4.2.2, 2.4.2.1). Catalysed by pyrimidine-nucleoside phosphorylase: JO41_06265; purine-nucleoside phosphorylase: JO41_03710; purine-nucleoside phosphorylase: JO41_09190.
- (R)-S-Lactoylglutathione <=> Methylglyoxal. (R)-S-Lactoylglutathione <=> Glutathione + Methylglyoxal (R02530, EC 4.4.1.5). Catalysed by lactoylglutathione lyase: JO41_00335, JO41_07760.
- beta-D-Fructose 6-phosphate <=> alpha-D-Glucose 6-phosphate. alpha-D-Glucose 6-phosphate <=> beta-D-Fructose 6-phosphate (R02740, EC 5.3.1.9). Catalysed by glucose-6-phosphate isomerase: pgi.
- 2-Deoxy-D-ribose 5-phosphate <=> D-Glyceraldehyde 3-phosphate. 2-Deoxy-D-ribose 5-phosphate <=> D-Glyceraldehyde 3-phosphate + Acetaldehyde (R01066, EC 4.1.2.4). Catalysed by deoxyribose-phosphate aldolase: JO41_05990.
- 2-Deoxy-D-ribose 5-phosphate <=> Deoxyribose. 2-Deoxy-D-ribose 5-phosphate + ADP <=> Deoxyribose + ATP (R02750, EC 2.7.1.15). Catalysed by ribokinase: JO41_03240, JO41_03245.
- 3-Oxoacyl-[acyl-carrier protein] <=> (3R)-3-Hydroxyacyl-[acyl-carrier protein]. (3R)-3-Hydroxyacyl-[acyl-carrier protein] + NADP+ <=> 3-Oxoacyl-[acyl-carrier protein] + NADPH + H+ (R02767, EC 1.1.1.100). Catalysed by 3-oxoacyl-[acyl-carrier protein] reductase: JO41_03840.
- (3R)-3-Hydroxyacyl-[acyl-carrier protein] <=> trans-2,3-Dehydroacyl-[acyl-carrier protein]. (3R)-3-Hydroxyacyl-[acyl-carrier protein] <=> trans-2,3-Dehydroacyl-[acyl-carrier protein] + H2O (R10208, EC 4.2.1.59). Catalysed by 3-hydroxyacyl-[acyl-carrier-protein] dehydratase: JO41_03830, JO41_12005.
- UDP-N-acetylmuramoyl-L-alanine <=> UDP-N-acetylmuramoyl-L-alanyl-D-glutamate. ATP + UDP-N-acetylmuramoyl-L-alanine + D-Glutamate <=> ADP + Orthophosphate + UDP-N-acetylmuramoyl-L-alanyl-D-glutamate (R02783, EC 6.3.2.9). Catalysed by UDP-N-acetylmuramoylalanine--D-glutamate ligase: JO41_08515.
- UDP-N-acetylmuramoyl-L-alanyl-gamma-D-glutamyl-L-lysine <=> UDPMurNAc(oyl-L-Ala-D-gamma-Glu-L-Lys-D-Ala-D-Ala). ATP + UDP-N-acetylmuramoyl-L-alanyl-gamma-D-glutamyl-L-lysine + D-Alanyl-D-alanine <=> ADP + Orthophosphate + UDPMurNAc(oyl-L-Ala-D-gamma-Glu-L-Lys-D-Ala-D-Ala) (R04573, EC 6.3.2.10). Catalysed by UDP-N-acetylmuramoyl-tripeptide--D-alanyl-D-alanine ligase: JO41_01165.
- UDPMurNAc(oyl-L-Ala-D-gamma-Glu-L-Lys-D-Ala-D-Ala) <=> MurAc(oyl-L-Ala-D-gamma-Glu-L-Lys-D-Ala-D-Ala)-diphospho-undecaprenol. UDPMurNAc(oyl-L-Ala-D-gamma-Glu-L-Lys-D-Ala-D-Ala) + di-trans,poly-cis-Undecaprenyl phosphate <=> UMP + MurAc(oyl-L-Ala-D-gamma-Glu-L-Lys-D-Ala-D-Ala)-diphospho-undecaprenol (R05629, EC 2.7.8.13). Catalysed by phospho-N-acetylmuramoyl-pentapeptide-transferase: JO41_10480.
- MurAc(oyl-L-Ala-D-gamma-Glu-L-Lys-D-Ala-D-Ala)-diphospho-undecaprenol <=> Undecaprenyl-diphospho-N-acetylmuramoyl-(N-acetylglucosamine)-L-alanyl-gamma-D-glutamyl-L-lysyl-D-alanyl-D-alanine. MurAc(oyl-L-Ala-D-gamma-Glu-L-Lys-D-Ala-D-Ala)-diphospho-undecaprenol + UDP-N-acetyl-alpha-D-glucosamine <=> Undecaprenyl-diphospho-N-acetylmuramoyl-(N-acetylglucosamine)-L-alanyl-gamma-D-glutamyl-L-lysyl-D-alanyl-D-alanine + UDP (R05662, EC 2.4.1.227). Catalysed by UDP-N-acetylglucosamine--N-acetylmuramyl-(pentapeptide) pyrophosphoryl-undecaprenol N-acetylglucosamine transferase: JO41_11745.
- XTP <=> Xanthosine 5'-phosphate. XTP + H2O <=> Xanthosine 5'-phosphate + Diphosphate (R02720, EC 3.6.1.66). Catalysed by XTP/dITP diphosphohydrolase: JO41_11040.
- Vinylacetyl-CoA <=> Crotonoyl-CoA (R03031, EC 5.3.3.3). Catalysed by 4-hydroxybutyryl-CoA dehydratase / vinylacetyl-CoA-Delta-isomerase: JO41_12025.
- 3-Mercaptolactate <=> Mercaptopyruvate. 3-Mercaptolactate + NAD+ <=> Mercaptopyruvate + NADH + H+ (R03104, EC 1.1.1.27). Catalysed by L-lactate dehydrogenase: JO41_06430.
- UDP-N-acetylmuramoyl-L-alanine <=> UDP-N-acetylmuramate. ATP + UDP-N-acetylmuramate + L-Alanine <=> ADP + Orthophosphate + UDP-N-acetylmuramoyl-L-alanine (R03193, EC 6.3.2.8). Catalysed by UDP-N-acetylmuramate--alanine ligase: JO41_08040.
- 4-Trimethylammoniobutanal <=> 4-Trimethylammoniobutanoate. 4-Trimethylammoniobutanal + NAD+ + H2O <=> 4-Trimethylammoniobutanoate + NADH + H+ (R03283, EC 1.2.1.3). Catalysed by aldehyde dehydrogenase (NAD+): JO41_08820.
- 2',3'-Cyclic AMP <=> 3'-AMP. 2',3'-Cyclic AMP + H2O <=> 3'-AMP (R03537, EC 3.1.4.16). Catalysed by 2',3'-cyclic-nucleotide 2'-phosphodiesterase / 3'-nucleotidase: JO41_06220; 2',3'-cyclic-nucleotide 2'-phosphodiesterase: JO41_08635.
- 3'-AMP <=> Adenosine. 3'-AMP + H2O <=> Adenosine + Orthophosphate (R01562, EC 3.1.3.6). Catalysed by 2',3'-cyclic-nucleotide 2'-phosphodiesterase / 3'-nucleotidase: JO41_06220.
- 2',3'-Cyclic UMP <=> 3'-UMP. 2',3'-Cyclic UMP + H2O <=> 3'-UMP (R03538, EC 3.1.4.16). Catalysed by 2',3'-cyclic-nucleotide 2'-phosphodiesterase / 3'-nucleotidase: JO41_06220; 2',3'-cyclic-nucleotide 2'-phosphodiesterase: JO41_08635.
- 3'-UMP <=> Uridine. 3'-UMP + H2O <=> Uridine + Orthophosphate (R01877, EC 3.1.3.6). Catalysed by 2',3'-cyclic-nucleotide 2'-phosphodiesterase / 3'-nucleotidase: JO41_06220.
- Butanal <=> 1-Butanol. Butanal + NADH + H+ <=> 1-Butanol + NAD+ (R03544, EC 1.1.1.-). Catalysed by butanol dehydrogenase: JO41_09305.
- Butanal <=> 1-Butanol. Butanal + NADPH + H+ <=> 1-Butanol + NADP+ (R03545, EC 1.1.1.-). Catalysed by butanol dehydrogenase: JO41_09305.
- Carbamate <=> Carbamoyl phosphate. ATP + Carbamate <=> ADP + Carbamoyl phosphate (R01395, EC 2.7.2.2). Catalysed by carbamate kinase: JO41_08500.
- D-Allose 6-phosphate <=> D-Allulose 6-phosphate (R09030, EC 5.3.1.6). Catalysed by ribose 5-phosphate isomerase B: JO41_06910, JO41_09320.
- L-Selenocysteine <=> L-Alanine + Hydrogen selenide. L-Selenocysteine + Reduced acceptor <=> Hydrogen selenide + L-Alanine + Acceptor (R03599, EC 4.4.1.16). Catalysed by cysteine desulfurase / selenocysteine lyase: JO41_08640.
- Hydrogen selenide <=> Selenophosphoric acid. ATP + Hydrogen selenide + H2O <=> AMP + Selenophosphoric acid + Orthophosphate (R03595, EC 2.7.9.3). Catalysed by selenide, water dikinase: JO41_02900, JO41_05210.
- Selenophosphoric acid <=> L-Selenocysteinyl-tRNA(Sec). L-Seryl-tRNA(Sec) + Selenophosphoric acid <=> L-Selenocysteinyl-tRNA(Sec) + Orthophosphate (R08219, EC 2.9.1.1). Catalysed by L-seryl-tRNA(Ser) seleniumtransferase: JO41_01440.
- Glutaminyl-tRNA <=> L-Glutamyl-tRNA(Gln). Glutaminyl-tRNA + L-Glutamate + Orthophosphate + ADP <=> L-Glutamyl-tRNA(Gln) + L-Glutamine + ATP + H2O (R03905, EC 6.3.5.7). Catalysed by aspartyl-tRNA(Asn)/glutamyl-tRNA(Gln) amidotransferase subunit A: JO41_00130; aspartyl-tRNA(Asn)/glutamyl-tRNA(Gln) amidotransferase subunit B: JO41_00125, JO41_04265; aspartyl-tRNA(Asn)/glutamyl-tRNA(Gln) amidotransferase subunit C: JO41_00135.
- 2',3'-Cyclic CMP <=> 3'-CMP. 2',3'-Cyclic CMP + H2O <=> 3'-CMP (R03929, EC 3.1.4.16). Catalysed by 2',3'-cyclic-nucleotide 2'-phosphodiesterase / 3'-nucleotidase: JO41_06220; 2',3'-cyclic-nucleotide 2'-phosphodiesterase: JO41_08635.
- 3'-CMP <=> Cytidine. 3'-CMP + H2O <=> Cytidine + Orthophosphate (R02370, EC 3.1.3.6). Catalysed by 2',3'-cyclic-nucleotide 2'-phosphodiesterase / 3'-nucleotidase: JO41_06220.
- 2-Hydroxyglutarate <=> 2-Hydroxyglutaryl-CoA. Acetyl-CoA + 2-Hydroxyglutarate <=> Acetate + 2-Hydroxyglutaryl-CoA (R04000, EC 2.8.3.12). Catalysed by glutaconate CoA-transferase, subunit A: JO41_09885; glutaconate CoA-transferase, subunit B: JO41_09890.
- Globoside <=> alpha-D-Galactosyl-(1->4)-beta-D-galactosyl-(1->4)-beta-D-glucosyl-(1<->1)-ceramide. alpha-D-Galactosyl-(1->4)-beta-D-galactosyl-(1->4)-beta-D-glucosyl-(1<->1)-ceramide + N-Acetyl-D-galactosamine <=> Globoside + H2O (R04184, EC 3.2.1.52). Catalysed by hexosaminidase: JO41_08460.
- 2-Methylbut-2-enoyl-CoA <=> (S)-2-Methylbutanoyl-CoA. (S)-2-Methylbutanoyl-CoA + Acceptor <=> 2-Methylbut-2-enoyl-CoA + Reduced acceptor (R03172, EC 1.3.8.1). Catalysed by butyryl-CoA dehydrogenase: JO41_08815.
- N-Acetyl-D-galactosaminyl-(N-acetylneuraminyl)-D-galactosyl-D-glucosylceramide <=> GM3. N-Acetyl-D-galactosaminyl-(N-acetylneuraminyl)-D-galactosyl-D-glucosylceramide + H2O <=> GM3 + N-Acetyl-D-galactosamine (R04586, EC 3.2.1.52). Catalysed by hexosaminidase: JO41_08460.
- 5-Hydroxyindoleacetaldehyde <=> 5-Hydroxyindoleacetate. 5-Hydroxyindoleacetaldehyde + NAD+ + H2O <=> 5-Hydroxyindoleacetate + H+ + NADH (R04903, EC 1.2.1.3). Catalysed by aldehyde dehydrogenase (NAD+): JO41_08820.
- L-Selenocystathionine <=> Selenohomocysteine. L-Selenocystathionine + H2O <=> Selenohomocysteine + Ammonia + Pyruvate (R04941, EC 4.4.1.13). Catalysed by cysteine-S-conjugate beta-lyase: JO41_04705.
- L-Selenomethionine <=> Selenomethionyl-tRNA(Met). ATP + L-Selenomethionine + tRNA(Met) <=> AMP + Diphosphate + Selenomethionyl-tRNA(Met) (R04773, EC 6.1.1.10). Catalysed by methionyl-tRNA synthetase: JO41_10335.
- GA2 <=> Lactosylceramide. GA2 + H2O <=> Lactosylceramide + N-Acetyl-D-galactosamine (R03492, EC 3.2.1.52). Catalysed by hexosaminidase: JO41_08460.
- 2',3'-Cyclic GMP <=> Guanosine 3'-phosphate. 2',3'-Cyclic GMP + H2O <=> Guanosine 3'-phosphate (R05135, EC 3.1.4.16). Catalysed by 2',3'-cyclic-nucleotide 2'-phosphodiesterase / 3'-nucleotidase: JO41_06220; 2',3'-cyclic-nucleotide 2'-phosphodiesterase: JO41_08635.
- Guanosine 3'-phosphate <=> Guanosine. Guanosine 3'-phosphate + H2O <=> Guanosine + Orthophosphate (R02148, EC 3.1.3.6). Catalysed by 2',3'-cyclic-nucleotide 2'-phosphodiesterase / 3'-nucleotidase: JO41_06220.
- trans-3-Chloroacrylic acid <=> trans-3-Chloroallyl aldehyde. trans-3-Chloroallyl aldehyde + H2O <=> trans-3-Chloroacrylic acid + 2 H+ (R05237, EC 1.2.1.3). Catalysed by aldehyde dehydrogenase (NAD+): JO41_08820.
- cis-3-Chloroacrylic acid <=> cis-3-Chloroallyl aldehyde. cis-3-Chloroallyl aldehyde + H2O <=> cis-3-Chloroacrylic acid + 2 H+ (R05238, EC 1.2.1.3). Catalysed by aldehyde dehydrogenase (NAD+): JO41_08820.
- Chloroacetic acid <=> Chloroacetaldehyde. Chloroacetaldehyde + NAD+ + H2O <=> Chloroacetic acid + NADH + H+ (R05286, EC 1.2.1.3). Catalysed by aldehyde dehydrogenase (NAD+): JO41_08820.
- L-Allothreonine <=> Glycine. L-Allothreonine <=> Glycine + Acetaldehyde (R06171, EC 4.1.2.48). Catalysed by threonine aldolase: JO41_10060, JO41_11880.
- Propan-2-ol <=> Acetone. Acetone + NADPH + H+ <=> Propan-2-ol + NADP+ (R01550, EC 1.1.1.80). Catalysed by isopropanol dehydrogenase (NADP+): JO41_00510.
- Acyl-[acyl-carrier protein] + Malonyl-[acyl-carrier protein] <=> 3-Oxoacyl-[acyl-carrier protein] + CO2 + Acyl-carrier protein (R02768, EC 2.3.1.179). Catalysed by 3-oxoacyl-[acyl-carrier-protein] synthase II: JO41_03835.

## Other genes on the map
- JO41_07730: ATP synthase subunit A [K02117; EC 7.1.2.2, 7.2.2.1]
- JO41_07725: ATP synthase subunit B [K02118]
- JO41_07720: ATP synthase subunit D [K02120]
- JO41_07740: ATP synthase subunit E [K02121]
- JO41_07715: ATP synthase subunit I [K02123]
- JO41_07710: ATP synthase subunit K [K02124]
- nagB (JO41_01530): glucosamine-6-phosphate deaminase [K02564; EC 3.5.99.6]
- JO41_07225: penicillin-binding protein [K03587; EC 3.4.16.4]
- JO41_12165: penicillin-binding protein [K05366; EC 2.4.99.28, 3.4.16.4]
- JO41_00770: penicillin-binding protein 1C [K05367; EC 2.4.99.28]
- JO41_12245: penicillin-binding protein [K05367; EC 2.4.99.28]
- JO41_10715: penicillin-binding protein [K05515; EC 3.4.16.4]
- JO41_05500: D-alanyl-D-alanine carboxypeptidase [K07258; EC 3.4.16.4]
- JO41_12570: peptidase M15 [K07260; EC 3.4.17.14]
- JO41_05520: beta-lactamase [K21469; EC 3.4.16.4]

Name of this pathway: Metabolic pathways - Treponema sp. OMZ 838
KEGG pathway trm01100

## Modules complete in this genome
- Shikimate pathway, phosphoenolpyruvate + erythrose-4P => chorismate (M00022)
- Pyrimidine ribonucleotide biosynthesis, UMP => UDP/UTP,CDP/CTP (M00052)
- Deoxyribonucleotide biosynthesis, ADP/GDP/CDP/UDP => dATP/dGTP/dCTP/dUTP (M00053)
- beta-Oxidation, acyl-CoA synthesis (M00086)
- Glycolysis, core module involving three-carbon compounds (M00002)
- Gluconeogenesis, oxaloacetate => fructose-6P (M00003)
- PRPP biosynthesis, ribose-5P => PRPP (M00005)
- Glycolysis (Embden-Meyerhof pathway), glucose => pyruvate (M00001)
- Lycopene biosynthesis, geranylgeranyl-PP => lycopene (M00097)
- Phosphate acetyltransferase-acetate kinase pathway, acetyl-CoA => acetate (M00579)
- Fatty acid biosynthesis, initiation (M00082)
- Fatty acid biosynthesis, elongation (M00083)
- Pyruvate oxidation, pyruvate => acetyl-CoA (M00307)
- Glycogen degradation, glycogen => glucose-6P (M00855)
- Pyrimidine deoxyribonucleotide biosynthesis, UDP => dTTP (M00938)
- Guanine ribonucleotide degradation, GMP => Urate (M00959)

## Related pathways
- Glycolysis / Gluconeogenesis; Citrate cycle (TCA cycle); Pentose phosphate pathway; Pentose and glucuronate interconversions; Fructose and mannose metabolism; Galactose metabolism; Fatty acid biosynthesis; Fatty acid degradation; Oxidative phosphorylation; Arginine biosynthesis; Purine metabolism; Pyrimidine metabolism; Alanine, aspartate and glutamate metabolism; Glycine, serine and threonine metabolism; Cysteine and methionine metabolism; Valine, leucine and isoleucine degradation; Lysine biosynthesis; Lysine degradation; Arginine and proline metabolism; Histidine metabolism; Benzoate degradation; Tryptophan metabolism; Phenylalanine, tyrosine and tryptophan biosynthesis; beta-Alanine metabolism; Taurine and hypotaurine metabolism; Selenocompound metabolism; Cyanoamino acid metabolism; D-Amino acid metabolism; Glutathione metabolism; Starch and sucrose metabolism; Other glycan degradation; Amino sugar and nucleotide sugar metabolism; Streptomycin biosynthesis; O-Antigen nucleotide sugar biosynthesis; Exopolysaccharide biosynthesis; Peptidoglycan biosynthesis; Teichoic acid biosynthesis; Glycerolipid metabolism; Inositol phosphate metabolism; Glycerophospholipid metabolism; Sphingolipid metabolism; Pyruvate metabolism; Chloroalkane and chloroalkene degradation; Glyoxylate and dicarboxylate metabolism; Propanoate metabolism; Butanoate metabolism; One carbon pool by folate; Methane metabolism; Carbon fixation by Calvin cycle; Other carbon fixation pathways; Thiamine metabolism; Riboflavin metabolism; Vitamin B6 metabolism; Nicotinate and nicotinamide metabolism; Pantothenate and CoA biosynthesis; Biotin metabolism; Folate biosynthesis; Terpenoid backbone biosynthesis; Carotenoid biosynthesis; Nitrogen metabolism; Biosynthesis of various plant secondary metabolites
